Metabolic pathways - Streptomyces mobaraensis (part 8 of 9)
KEGG pathway smob01100
Organism: Streptomyces mobaraensis (Prokaryotes > Bacteria > Actinomycetota > Streptomyces)
Derived from the reference map by orthology, which does not show that the pathway is active here.
Only part of this genome's gene assignments is listed here.

Further reactions:
  meso-2,6-Diaminoheptanedioate <=> UDP-N-acetylmuramoyl-L-alanyl-gamma-D-glutamyl-meso-2,6-diaminopimelate. ATP + UDP-N-acetylmuramoyl-L-alanyl-D-glutamate + meso-2,6-Diaminoheptanedioate <=> ADP + Orthophosphate + UDP-N-acetylmuramoyl-L-alanyl-gamma-D-glutamyl-meso-2,6-diaminopimelate (R02788, EC 6.3.2.13). Catalysed by UDP-N-acetylmuramoyl-L-alanyl-D-glutamate--2,6-diaminopimelate ligase: J7W19_08165.
  UDP-N-acetylmuramoyl-L-alanyl-gamma-D-glutamyl-meso-2,6-diaminopimelate <=> UDP-N-acetylmuramoyl-L-alanyl-D-glutamyl-6-carboxy-L-lysyl-D-alanyl-D-alanine. ATP + UDP-N-acetylmuramoyl-L-alanyl-gamma-D-glutamyl-meso-2,6-diaminopimelate + D-Alanyl-D-alanine <=> ADP + Orthophosphate + UDP-N-acetylmuramoyl-L-alanyl-D-glutamyl-6-carboxy-L-lysyl-D-alanyl-D-alanine (R04617, EC 6.3.2.10). Catalysed by UDP-N-acetylmuramoyl-tripeptide--D-alanyl-D-alanine ligase: murF (J7W19_08160).
  UDP-N-acetylmuramoyl-L-alanyl-D-glutamyl-6-carboxy-L-lysyl-D-alanyl-D-alanine <=> Undecaprenyl-diphospho-N-acetylmuramoyl-L-alanyl-D-glutamyl-meso-2,6-diaminopimeloyl-D-alanyl-D-alanine. UDP-N-acetylmuramoyl-L-alanyl-D-glutamyl-6-carboxy-L-lysyl-D-alanyl-D-alanine + di-trans,poly-cis-Undecaprenyl phosphate <=> UMP + Undecaprenyl-diphospho-N-acetylmuramoyl-L-alanyl-D-glutamyl-meso-2,6-diaminopimeloyl-D-alanyl-D-alanine (R05630, EC 2.7.8.13). Catalysed by phospho-N-acetylmuramoyl-pentapeptide-transferase: J7W19_08155.
  Undecaprenyl-diphospho-N-acetylmuramoyl-L-alanyl-D-glutamyl-meso-2,6-diaminopimeloyl-D-alanyl-D-alanine <=> Undecaprenyl-diphospho-N-acetylmuramoyl-(N-acetylglucosamine)-L-alanyl-D-glutamyl-meso-2,6-diaminopimeloyl-D-alanyl-D-alanine. Undecaprenyl-diphospho-N-acetylmuramoyl-L-alanyl-D-glutamyl-meso-2,6-diaminopimeloyl-D-alanyl-D-alanine + UDP-N-acetyl-alpha-D-glucosamine <=> Undecaprenyl-diphospho-N-acetylmuramoyl-(N-acetylglucosamine)-L-alanyl-D-glutamyl-meso-2,6-diaminopimeloyl-D-alanyl-D-alanine + UDP (R05032, EC 2.4.1.227). Catalysed by UDP-N-acetylglucosamine--N-acetylmuramyl-(pentapeptide) pyrophosphoryl-undecaprenol N-acetylglucosamine transferase: murG (J7W19_08140).
  Sucrose <=> D-Glucose + D-Fructose. Sucrose + H2O <=> D-Fructose + D-Glucose (R00801, EC 3.2.1.20). Catalysed by alpha-glucosidase: J7W19_04240, J7W19_08830.
  alpha,alpha-Trehalose <=> D-Glucose. alpha,alpha-Trehalose + Orthophosphate <=> D-Glucose + beta-D-Glucose 1-phosphate (R02727, EC 2.4.1.64). Catalysed by alpha,alpha-trehalose phosphorylase: J7W19_01875.
  UDP-glucose <=> alpha,alpha'-Trehalose 6-phosphate. UDP-glucose + alpha-D-Glucose 6-phosphate <=> UDP + alpha,alpha'-Trehalose 6-phosphate (R02737, EC 2.4.1.15). Catalysed by trehalose 6-phosphate synthase: J7W19_18950.
  alpha,alpha'-Trehalose 6-phosphate <=> alpha,alpha-Trehalose. alpha,alpha'-Trehalose 6-phosphate + H2O <=> alpha,alpha-Trehalose + Orthophosphate (R02778, EC 3.1.3.12). Catalysed by trehalose 6-phosphate phosphatase: otsB (J7W19_18940).
  Cellobiose <=> D-Glucose. Cellobiose + H2O <=> 2 D-Glucose (R00306, EC 3.2.1.21). Catalysed by beta-glucosidase: J7W19_11435.
  Cellulose <=> Cellodextrin. Cellulose + H2O <=> Cellulose + Cellodextrin (R11307, EC 3.2.1.4). Catalysed by endoglucanase: J7W19_11565.
  Cellodextrin <=> Cellobiose. Cellodextrin + (n-2) H2O <=> (n-2) D-Glucose + Cellobiose (R02887, EC 3.2.1.21). Catalysed by beta-glucosidase: J7W19_11435.
  Cellodextrin <=> Cellobiose (R11308, EC 3.2.1.4). Catalysed by endoglucanase: J7W19_11565.
  beta-D-Glucoside <=> D-Glucose. beta-D-Glucoside + H2O <=> D-Glucose + ROH (R03527, EC 3.2.1.21). Catalysed by beta-glucosidase: J7W19_11435.
  D-Glucuronolactone <=> D-Glucarate. D-Glucuronolactone + NAD+ + 2 H2O <=> D-Glucarate + NADH + H+ (R02957, EC 1.2.1.3). Catalysed by aldehyde dehydrogenase (NAD+): J7W19_06380, J7W19_17925, J7W19_20225.
  O-Succinyl-L-homoserine <=> 2-Oxobutanoate. O-Succinyl-L-homoserine + H2O <=> 2-Oxobutanoate + Succinate + Ammonia (R00999, EC 2.5.1.48). Catalysed by cystathionine gamma-synthase: J7W19_20455.
  O-Succinyl-L-homoserine <=> L-Homocysteine. O-Succinyl-L-homoserine + Hydrogen sulfide <=> L-Homocysteine + Succinate (R01288, EC 2.5.1.48). Catalysed by cystathionine gamma-synthase: J7W19_20455.
  Indole-3-acetaldehyde <=> Indole-3-acetate. Indole-3-acetaldehyde + NAD+ + H2O <=> Indole-3-acetate + NADH + H+ (R02678, EC 1.2.1.3). Catalysed by aldehyde dehydrogenase (NAD+): J7W19_06380, J7W19_17925, J7W19_20225.
  (Indol-3-yl)acetamide <=> Indole-3-acetate. (Indol-3-yl)acetamide + H2O <=> Indole-3-acetate + Ammonia (R03096, EC 3.5.1.4). Catalysed by amidase: J7W19_20040, J7W19_31075.
  3,4-Dihydroxy-L-phenylalanine <=> L-Tyrosine. L-Tyrosine + Hydrogen peroxide <=> 3,4-Dihydroxy-L-phenylalanine + H2O (R12611, EC 1.11.2.6). Catalysed by L-tyrosine peroxygenase: J7W19_03340.
  L-Formylkynurenine <=> Formylanthranilate. L-Formylkynurenine + H2O <=> Formylanthranilate + L-Alanine (R03936, EC 3.7.1.3). Catalysed by kynureninase: kynU.
  Anthranilate <=> L-Kynurenine. L-Kynurenine + H2O <=> Anthranilate + L-Alanine (R00987, EC 3.7.1.3). Catalysed by kynureninase: kynU.
  3-Hydroxyanthranilate <=> Cinnavalininate. 2 3-Hydroxyanthranilate + 4 Oxygen <=> Cinnavalininate + 2 Superoxide + 2 Hydrogen peroxide + 2 H+ (R02670, EC 1.11.1.6). Catalysed by catalase: J7W19_01755, J7W19_20715, J7W19_21530.
  Nicotinate D-ribonucleotide <=> Nicotinate. Nicotinate D-ribonucleotide + Diphosphate + ADP + Orthophosphate <=> Nicotinate + 5-Phospho-alpha-D-ribose 1-diphosphate + ATP + H2O + H+ (R01724, EC 6.3.4.21). Catalysed by nicotinate phosphoribosyltransferase: J7W19_11835.
  Nicotinate <=> Nicotinamide. Nicotinamide + H2O <=> Nicotinate + Ammonia (R01268, EC 3.5.1.19). Catalysed by nicotinamidase/pyrazinamidase: J7W19_11840.
  Nicotinate D-ribonucleotide <=> Deamino-NAD+. Deamino-NAD+ + H2O <=> AMP + Nicotinate D-ribonucleotide (R03004, EC 3.6.1.22). Catalysed by NAD+ diphosphatase: nudC (J7W19_21425).
  Nicotinate D-ribonucleotide <=> Nicotinate D-ribonucleoside. Nicotinate D-ribonucleotide + H2O <=> Nicotinate D-ribonucleoside + Orthophosphate (R03346, EC 3.1.3.5). Catalysed by 5'-nucleotidase: J7W19_18650; 5'-nucleotidase: J7W19_11580.
  Nicotinate D-ribonucleoside <=> Nicotinate. Nicotinate D-ribonucleoside + Orthophosphate <=> Nicotinate + alpha-D-Ribose 1-phosphate + H+ (R02295, EC 2.4.2.1). Catalysed by purine-nucleoside phosphorylase: J7W19_20295.
  NAD+ <=> NADP+. ATP + NAD+ <=> ADP + NADP+ (R00104, EC 2.7.1.23). Catalysed by NAD+ kinase: J7W19_06755.
  NAD+ <=> Nicotinamide. NAD+ + Histone N6-acetyl-L-lysine + H2O <=> Nicotinamide + Histone-L-lysine + O-Acetyl-ADP-ribose + H+ (R10633, EC 2.3.1.286). Catalysed by NAD-dependent protein deacetylase/lipoamidase: J7W19_26350.
  NAD+ <=> Nicotinamide. NAD+ + Protein N6-acetyl-L-lysine + H2O <=> Nicotinamide + Protein lysine + O-Acetyl-ADP-ribose + H+ (R10634, EC 2.3.1.286). Catalysed by NAD-dependent protein deacetylase/lipoamidase: J7W19_26350.
  dGDP <=> dGTP. dGTP + Pyruvate <=> dGDP + Phosphoenolpyruvate (R01858, EC 2.7.1.40). Catalysed by pyruvate kinase: pyk.
  dGDP <=> dGMP. ATP + dGMP <=> ADP + dGDP (R02090, EC 2.7.4.8). Catalysed by guanylate kinase: gmk.
  dCDP <=> dCMP. ATP + dCMP <=> ADP + dCDP (R01665, EC 2.7.4.25). Catalysed by CMP/dCMP kinase: J7W19_06655.
  Links Enzyme N6-(lipoyl)lysine + 4-Methyl-2-oxopentanoate and [Dihydrolipoyllysine-residue (2-methylpropanoyl)transferase] S-(3-methylbutanoyl)dihydrolipoyllysine. 4-Methyl-2-oxopentanoate + Enzyme N6-(lipoyl)lysine <=> [Dihydrolipoyllysine-residue (2-methylpropanoyl)transferase] S-(3-methylbutanoyl)dihydrolipoyllysine + CO2 (R01702, EC 1.2.4.4). Catalysed by 2-oxoisovalerate dehydrogenase E1 component subunit alpha: pdhA, J7W19_15750; 2-oxoisovalerate dehydrogenase E1 component subunit beta: J7W19_15665.
  GDP-mannose <=> GDP-L-gulose (R07672, EC 5.1.3.18). Catalysed by GDP-D-mannose 3', 5'-epimerase: J7W19_00400.
  GDP-L-gulose <=> GDP-L-galactose (R07673, EC 5.1.3.-). Catalysed by GDP-D-mannose 3', 5'-epimerase: J7W19_00400.
  L-Alanine <=> Pyruvate. L-Alanine + NAD+ + H2O <=> Pyruvate + Ammonia + NADH + H+ (R00396, EC 1.4.1.1). Catalysed by alanine dehydrogenase: ald (J7W19_06705).
  L-Alanine <=> D-Alanine (R00401, EC 5.1.1.1). Catalysed by alanine racemase: alr (J7W19_13675).
  L-Citrulline <=> L-Arginine. L-Arginine + H2O <=> L-Citrulline + Ammonia (R00552, EC 3.5.3.6). Catalysed by arginine deiminase: J7W19_00550, J7W19_24790.
  4-Guanidinobutanamide <=> 4-Guanidinobutanoate. 4-Guanidinobutanamide + H2O <=> 4-Guanidinobutanoate + Ammonia (R03180, EC 3.5.1.4). Catalysed by amidase: J7W19_20040, J7W19_31075.
  4-Guanidinobutanoate <=> 4-Aminobutanoate. L-Arginine + 4-Aminobutanoate <=> L-Ornithine + 4-Guanidinobutanoate (R01989, EC 2.1.4.1). Catalysed by glycine amidinotransferase: J7W19_32390.
  L-Arginine <=> D-Arginine (R00567, EC 5.1.1.10). Catalysed by amino-acid racemase: J7W19_12465.
  D-Arginine <=> 5-Guanidino-2-oxopentanoate. D-Arginine + H2O + Oxygen <=> 5-Guanidino-2-oxopentanoate + Ammonia + Hydrogen peroxide (R02923, EC 1.4.3.3). Catalysed by D-amino-acid oxidase: J7W19_27125.
  L-Arginine <=> 5-Guanidino-2-oxopentanoate. L-Arginine + Pyruvate <=> 5-Guanidino-2-oxopentanoate + L-Alanine (R08197, EC 2.6.1.84). Catalysed by arginine:pyruvate transaminase: J7W19_27505.
  Indole <=> L-Tryptophan. L-Serine + Indole <=> L-Tryptophan + H2O (R00674, EC 4.2.1.20). Catalysed by tryptophan synthase alpha chain: J7W19_07905; tryptophan synthase beta chain: trpB.
  Pyridoxal phosphate <=> Pyridoxamine phosphate. Pyridoxamine phosphate + H2O + Oxygen <=> Pyridoxal phosphate + Ammonia + Hydrogen peroxide (R00277, EC 1.4.3.5). Catalysed by pyridoxamine 5'-phosphate oxidase: pdxH.
  D-Gluconic acid <=> 6-Phospho-D-gluconate. ATP + D-Gluconic acid <=> ADP + 6-Phospho-D-gluconate (R01737, EC 2.7.1.12). Catalysed by gluconokinase: J7W19_02075, J7W19_20065.
  O-Phospho-L-serine <=> L-Cysteine. O-Phospho-L-serine + Hydrogen sulfide <=> L-Cysteine + Orthophosphate (R07274, EC 2.5.1.47). Catalysed by cysteine synthase: J7W19_00050.
  Tryptamine <=> Indole-3-acetaldehyde. Tryptamine + H2O + Oxygen <=> Indole-3-acetaldehyde + Ammonia + Hydrogen peroxide (R02173, EC 1.4.3.4). Catalysed by monoamine oxidase: J7W19_26985.
  Thymine <=> Thymidine. Thymidine + Orthophosphate <=> Thymine + 2-Deoxy-D-ribose 1-phosphate (R01570, EC 2.4.2.4). Catalysed by thymidine phosphorylase: J7W19_20145.
  Thymidine <=> dTMP. ATP + Thymidine <=> ADP + dTMP (R01567, EC 2.7.1.21). Catalysed by thymidine kinase: J7W19_24480.
  dTTP <=> dTMP. dTTP + H2O <=> dTMP + Diphosphate (R11323, EC 3.6.1.-). Catalysed by nucleoside triphosphate pyrophosphatase: maf.
  Thymidine <=> dTMP. dTMP + H2O <=> Thymidine + Orthophosphate (R01569, EC 3.1.3.5). Catalysed by 5'-nucleotidase: J7W19_18650; 5'-nucleotidase: J7W19_11580.
  7,8-Diaminononanoate <=> 8-Amino-7-(carboxyamino)nonanoate. 7,8-Diaminononanoate + CO2 <=> 8-Amino-7-(carboxyamino)nonanoate (R12933, EC 6.3.3.3). Catalysed by dethiobiotin synthetase: bioD.
  3-Hydroxypimeloyl-CoA <=> 3-Oxopimeloyl-CoA. 3-Hydroxypimeloyl-CoA + NAD+ <=> 3-Oxopimeloyl-CoA + NADH + H+ (R05305, EC 1.1.1.35). Catalysed by 3-hydroxyacyl-CoA dehydrogenase / enoyl-CoA hydratase / 3-hydroxybutyryl-CoA epimerase: J7W19_27095.
  3-Oxopimeloyl-CoA <=> Glutaryl-CoA. 3-Oxopimeloyl-CoA + CoA <=> Glutaryl-CoA + Acetyl-CoA (R05586, EC 2.3.1.16). Catalysed by acetyl-CoA acyltransferase: J7W19_24980.
  Biotin <=> Biotinyl-5'-AMP. ATP + Biotin <=> Diphosphate + Biotinyl-5'-AMP (R01074, EC 6.3.4.15). Catalysed by BirA family transcriptional regulator, biotin operon repressor / biotin---[acetyl-CoA-carboxylase] ligase: J7W19_20350.
  Biotinyl-5'-AMP <=> Holo-[carboxylase]. Biotinyl-5'-AMP + Apo-[carboxylase] <=> AMP + Holo-[carboxylase] (R05145, EC 6.3.4.15). Catalysed by BirA family transcriptional regulator, biotin operon repressor / biotin---[acetyl-CoA-carboxylase] ligase: J7W19_20350.
  Urea <=> HCO3-. Urea + 2 H2O <=> HCO3- + 2 Ammonia (R13420, EC 3.5.1.5). Catalysed by urease subunit alpha: J7W19_30385; urease subunit beta: J7W19_30380; urease subunit gamma: J7W19_30375.
  HCO3- <=> CO2. HCO3- + H+ <=> CO2 + H2O (R10092, EC 4.2.1.1). Catalysed by carbonic anhydrase: J7W19_02305, J7W19_08185, J7W19_12995, J7W19_13045, J7W19_15950, J7W19_17465.
  alpha-Maltose 1-phosphate <=> Amylose. alpha-Maltose 1-phosphate + Amylose(n) <=> Orthophosphate + Amylose(n+2) (R09994, EC 2.4.99.16). Catalysed by starch synthase (maltosyl-transferring): J7W19_22640.
  Starch <=> Dextrin. Starch <=> Dextrin + Maltose (R02112, EC 3.2.1.1). Catalysed by alpha-amylase: J7W19_08810; maltose alpha-D-glucosyltransferase / alpha-amylase: treS (J7W19_22635).
  Maltodextrin <=> Maltose. Maltodextrin + H2O <=> Maltose (R11262, EC 3.2.1.1). Catalysed by alpha-amylase: J7W19_08810; maltose alpha-D-glucosyltransferase / alpha-amylase: treS.
  Maltose <=> D-Glucose. Maltose + H2O <=> 2 D-Glucose (R00028, EC 3.2.1.20). Catalysed by alpha-glucosidase: J7W19_04240, J7W19_08830.
  Maltose <=> alpha,alpha-Trehalose (R01557, EC 5.4.99.16). Catalysed by maltose alpha-D-glucosyltransferase / alpha-amylase: treS.
  Maltose <=> D-Glucose. Amylose + n D-Glucose <=> n Maltose (R05196, EC 2.4.1.25). Catalysed by 4-alpha-glucanotransferase: malQ.
  Maltose <=> alpha-Maltose 1-phosphate. ATP + Maltose <=> ADP + alpha-Maltose 1-phosphate (R09945, EC 2.7.1.175). Catalysed by maltokinase: J7W19_22630.
  Tetrahydrobiopterin <=> 4a-Hydroxytetrahydrobiopterin. L-Phenylalanine + Tetrahydrobiopterin + Oxygen <=> L-Tyrosine + 4a-Hydroxytetrahydrobiopterin (R07211, EC 1.14.16.1). Catalysed by phenylalanine-4-hydroxylase: J7W19_27525.
  4a-Hydroxytetrahydrobiopterin <=> Dihydrobiopterin. 4a-Hydroxytetrahydrobiopterin <=> Dihydrobiopterin + H2O (R04734, EC 4.2.1.96). Catalysed by 4a-hydroxytetrahydrobiopterin dehydratase: J7W19_25455, J7W19_26905.
  Tetrahydrobiopterin <=> 7,8-Dihydrobiopterin. Tetrahydrobiopterin + NADP+ <=> 7,8-Dihydrobiopterin + NADPH + H+ (R11765, EC 1.5.1.3). Catalysed by dihydrofolate reductase: J7W19_25430.
  Naringenin <=> Naringenin 7-O-beta-D-glucoside. Naringenin 7-O-beta-D-glucoside + H2O <=> Naringenin + beta-D-Glucose (R13081, EC 3.2.1.21). Catalysed by beta-glucosidase: J7W19_11435.
  Tyramine <=> 4-Hydroxyphenylacetaldehyde. Tyramine + H2O + Oxygen <=> 4-Hydroxyphenylacetaldehyde + Ammonia + Hydrogen peroxide (R02382, EC 1.4.3.4). Catalysed by monoamine oxidase: J7W19_26985.
  (S)-4-Hydroxymandelonitrile <=> Dhurrin. Dhurrin + H2O <=> (S)-4-Hydroxymandelonitrile + beta-D-Glucose (R10035, EC 3.2.1.21). Catalysed by beta-glucosidase: J7W19_11435.
  Reduced FMN <=> Prenylated FMNH2. Dimethylallyl phosphate + Reduced FMN <=> Prenylated FMNH2 + Orthophosphate (R11225, EC 2.5.1.129). Catalysed by flavin prenyltransferase: J7W19_14555.
  S-(Hydroxymethyl)glutathione <=> S-Formylglutathione. S-(Hydroxymethyl)glutathione + NAD+ <=> S-Formylglutathione + NADH + H+ (R06983, EC 1.1.1.284). Catalysed by S-(hydroxymethyl)glutathione dehydrogenase / alcohol dehydrogenase: J7W19_06370.
  (GalNAc)2 (GlcA)1 (S)2 <=> DWA-2. G12336 + H2O <=> DWA-2 + N-Acetylgalactosamine 4-sulfate (R07825, EC 3.2.1.35). Catalysed by hyaluronoglucosaminidase: J7W19_10855.
  Sarcosine <=> Betaine. 2 S-Adenosyl-L-methionine + Sarcosine <=> 2 S-Adenosyl-L-homocysteine + Betaine (R10061, EC 2.1.1.157). Catalysed by sarcosine/dimethylglycine N-methyltransferase: J7W19_32210.
  Dopamine <=> 3,4-Dihydroxyphenylacetaldehyde. Dopamine + H2O + Oxygen <=> 3,4-Dihydroxyphenylacetaldehyde + Ammonia + Hydrogen peroxide (R04300, EC 1.4.3.4). Catalysed by monoamine oxidase: J7W19_26985.
  3-Methoxytyramine <=> 3-Methoxy-4-hydroxyphenylacetaldehyde. 3-Methoxytyramine + H2O + Oxygen <=> 3-Methoxy-4-hydroxyphenylacetaldehyde + Hydrogen peroxide + Ammonia (R04890, EC 1.4.3.4). Catalysed by monoamine oxidase: J7W19_26985.
  5-Oxoproline <=> L-Glutamate. ATP + 5-Oxoproline + 2 H2O <=> ADP + Orthophosphate + L-Glutamate (R00251, EC 3.5.2.9). Catalysed by 5-oxoprolinase (ATP-hydrolysing) subunit A: J7W19_04295.
  Streptomycin 6-phosphate <=> Streptomycin. Streptomycin 6-phosphate + H2O <=> Streptomycin + Orthophosphate (R02228, EC 3.1.3.39). Catalysed by streptomycin-6-phosphatase: J7W19_21760.
  Propanoate <=> Propanoyl-CoA. ATP + Propanoate + CoA <=> AMP + Diphosphate + Propanoyl-CoA (R00925, EC 6.2.1.1). Catalysed by acetyl-CoA synthetase: acs, J7W19_25515.
  Propanoate <=> Propanoyl phosphate. ATP + Propanoate <=> ADP + Propanoyl phosphate (R01353, EC 2.7.2.1). Catalysed by acetate kinase: J7W19_22485.
  D-Tagatose 6-phosphate <=> D-Tagatose 1,6-bisphosphate. D-Tagatose 6-phosphate + ATP <=> D-Tagatose 1,6-bisphosphate + ADP (R03236, EC 2.7.1.11). Catalysed by ATP-dependent phosphofructokinase / diphosphate-dependent phosphofructokinase: J7W19_08355, J7W19_22495, J7W19_30475.
  myo-Inositol 4-phosphate <=> myo-Inositol. myo-Inositol 4-phosphate + H2O <=> myo-Inositol + Orthophosphate (R01186, EC 3.1.3.25). Catalysed by myo-inositol-1(or 4)-monophosphatase: J7W19_24520.
  Glycerone <=> Glycerone phosphate. Phosphoenolpyruvate + Glycerone <=> Pyruvate + Glycerone phosphate (R01012, EC 2.7.1.121). Catalysed by phosphoenolpyruvate---glycerone phosphotransferase subunit DhaK: dhaK (J7W19_03535); phosphoenolpyruvate---glycerone phosphotransferase subunit DhaL: dhaL (J7W19_04460).
  4-Aminobutyraldehyde <=> 4-Aminobutanoate. 4-Aminobutyraldehyde + NADP+ + H2O <=> 4-Aminobutanoate + NADPH + H+ (R01986, EC 1.2.1.3). Catalysed by aldehyde dehydrogenase (NAD+): J7W19_06380, J7W19_17925, J7W19_20225.
  4-Aminobutyraldehyde <=> 4-Aminobutanoate. 4-Aminobutyraldehyde + NAD+ + H2O <=> 4-Aminobutanoate + NADH + H+ (R02549, EC 1.2.1.3). Catalysed by aldehyde dehydrogenase (NAD+): J7W19_06380, J7W19_17925, J7W19_20225.
  L-Noradrenaline <=> 3,4-Dihydroxymandelaldehyde. L-Noradrenaline + H2O + Oxygen <=> 3,4-Dihydroxymandelaldehyde + Ammonia + Hydrogen peroxide (R02532, EC 1.4.3.4). Catalysed by monoamine oxidase: J7W19_26985.
  3,4-Dihydroxymandelaldehyde <=> L-Adrenaline. L-Adrenaline + H2O + Oxygen <=> 3,4-Dihydroxymandelaldehyde + Methylamine + Hydrogen peroxide (R02919, EC 1.4.3.4). Catalysed by monoamine oxidase: J7W19_26985.
  L-Metanephrine <=> 3-Methoxy-4-hydroxyphenylglycolaldehyde. L-Metanephrine + H2O + Oxygen <=> 3-Methoxy-4-hydroxyphenylglycolaldehyde + Hydrogen peroxide + Methylamine (R04894, EC 1.4.3.4). Catalysed by monoamine oxidase: J7W19_26985.
  3,4-Dihydroxymandelaldehyde <=> 3,4-Dihydroxyphenylethyleneglycol. 3,4-Dihydroxyphenylethyleneglycol + NAD+ <=> 3,4-Dihydroxymandelaldehyde + NADH + H+ (R04880, EC 1.1.1.1). Catalysed by S-(hydroxymethyl)glutathione dehydrogenase / alcohol dehydrogenase: J7W19_06370; acetaldehyde dehydrogenase / alcohol dehydrogenase: adhE.
  L-Normetanephrine <=> 3-Methoxy-4-hydroxyphenylglycolaldehyde. L-Normetanephrine + H2O + Oxygen <=> 3-Methoxy-4-hydroxyphenylglycolaldehyde + Ammonia + Hydrogen peroxide (R04893, EC 1.4.3.4). Catalysed by monoamine oxidase: J7W19_26985.
  Creatinine <=> N-Methylhydantoin. Creatinine + H2O <=> N-Methylhydantoin + Ammonia (R02922, EC 3.5.4.21). Catalysed by cytosine/creatinine deaminase: J7W19_14080.
  L-Glutamate 5-semialdehyde <=> L-Glutamate. L-Glutamate 5-semialdehyde + NAD+ + H2O <=> L-Glutamate + NADH + H+ (R00245, EC 1.2.1.88). Catalysed by 1-pyrroline-5-carboxylate dehydrogenase: pruA.
  sn-Glycerol 3-phosphate <=> Glycerol. sn-Glycerol 3-phosphate + H2O <=> Glycerol + Orthophosphate (R00841, EC 3.1.3.21). Catalysed by glycerol-1-phosphatase: J7W19_06800.
  sn-Glycerol 3-phosphate <=> Glycerone phosphate. sn-Glycerol 3-phosphate + NAD+ <=> Glycerone phosphate + NADH + H+ (R00842, EC 1.1.1.94). Catalysed by glycerol-3-phosphate dehydrogenase (NAD(P)+): J7W19_23350.
  sn-Glycerol 3-phosphate <=> Glycerone phosphate. sn-Glycerol 3-phosphate + NADP+ <=> Glycerone phosphate + NADPH + H+ (R00844, EC 1.1.1.94). Catalysed by glycerol-3-phosphate dehydrogenase (NAD(P)+): J7W19_23350.
  sn-Glycerol 3-phosphate <=> Glycerol. ATP + Glycerol <=> ADP + sn-Glycerol 3-phosphate (R00847, EC 2.7.1.30). Catalysed by glycerol kinase: glpK (J7W19_06005).
  sn-Glycerol 3-phosphate <=> Glycerone phosphate. sn-Glycerol 3-phosphate + FAD <=> Glycerone phosphate + FADH2 (R00848, EC 1.1.5.3). Catalysed by glycerol-3-phosphate dehydrogenase: J7W19_06010, J7W19_13535, J7W19_30315.
  1,2-Diacyl-sn-glycerol <=> Phosphatidate. ATP + 1,2-Diacyl-sn-glycerol <=> ADP + Phosphatidate (R02240, EC 2.7.1.107). Catalysed by diacylglycerol kinase (ATP): J7W19_05855.
  1,2-Diacyl-sn-glycerol <=> 3-D-Glucosyl-1,2-diacylglycerol. UDP-glucose + 1,2-Diacyl-sn-glycerol <=> UDP + 3-D-Glucosyl-1,2-diacylglycerol (R02689, EC 2.4.1.336). Catalysed by 1,2-diacylglycerol 3-beta-glucosyltransferase: J7W19_07835.
  N-Acetyl-D-glucosamine 6-phosphate <=> D-Glucosamine 6-phosphate. N-Acetyl-D-glucosamine 6-phosphate + H2O <=> D-Glucosamine 6-phosphate + Acetate (R02059, EC 3.5.1.25). Catalysed by N-acetylglucosamine-6-phosphate deacetylase: nagA (J7W19_18915).
  N-Acetyl-D-glucosamine 6-phosphate <=> N-Acetylmuramic acid 6-phosphate. (R)-Lactate + N-Acetyl-D-glucosamine 6-phosphate <=> N-Acetylmuramic acid 6-phosphate + H2O (R08555, EC 4.2.1.126). Catalysed by N-acetylmuramic acid 6-phosphate etherase: murQ (J7W19_18985).
  cis-4-Hydroxy-D-proline <=> 1-Pyrroline-4-hydroxy-2-carboxylate. cis-4-Hydroxy-D-proline + Oxygen <=> 1-Pyrroline-4-hydroxy-2-carboxylate + Hydrogen peroxide (R04221, EC 1.4.3.3). Catalysed by D-amino-acid oxidase: J7W19_27125.
  1-Aminocyclopropane-1-carboxylate <=> 2-Oxobutanoate. 1-Aminocyclopropane-1-carboxylate + H2O <=> 2-Oxobutanoate + Ammonia (R00997, EC 3.5.99.7). Catalysed by 1-aminocyclopropane-1-carboxylate deaminase: J7W19_21735.
  Globotriaosylceramide <=> Globoside. H2O + Globoside <=> N-Acetyl-D-galactosamine + Globotriaosylceramide (R05963, EC 3.2.1.52). Catalysed by hexosaminidase: J7W19_11985, J7W19_19995.
  GM3 <=> GM2. GM2 + H2O <=> GM3 + N-Acetyl-D-galactosamine (R06004, EC 3.2.1.52). Catalysed by hexosaminidase: J7W19_11985, J7W19_19995.
  CDP-diacylglycerol <=> Phosphatidylglycerophosphate. CDP-diacylglycerol + sn-Glycerol 3-phosphate <=> CMP + Phosphatidylglycerophosphate (R01801, EC 2.7.8.5). Catalysed by CDP-diacylglycerol---glycerol-3-phosphate 3-phosphatidyltransferase: pgsA (J7W19_24095).
  CDP-diacylglycerol + Phosphatidylglycerol <=> Cardiolipin. Phosphatidylglycerol + CDP-diacylglycerol <=> Cardiolipin + CMP (R02030, EC 2.7.8.41). Catalysed by cardiolipin synthase (CMP-forming): J7W19_04200.
  D-Glucose 6-phosphate <=> D-Glucose. ATP + D-Glucose <=> ADP + D-Glucose 6-phosphate (R00299, EC 2.7.1.2). Catalysed by glucokinase: J7W19_03700, J7W19_08390, J7W19_18920, J7W19_25830.
  D-Glucose 6-phosphate <=> D-Fructose 6-phosphate (R00771, EC 5.3.1.9). Catalysed by glucose-6-phosphate isomerase: pgi.
  D-Glucose 6-phosphate <=> 1D-myo-Inositol 3-phosphate (R07324, EC 5.5.1.4). Catalysed by myo-inositol-1-phosphate synthase: J7W19_16190.
  D-Ornithine <=> 5-Amino-2-oxopentanoic acid. D-Ornithine + H2O + Oxygen <=> 5-Amino-2-oxopentanoic acid + Ammonia + Hydrogen peroxide (R02457, EC 1.4.3.3). Catalysed by D-amino-acid oxidase: J7W19_27125.
  D-Ornithine <=> D-Arginine. D-Arginine + H2O <=> D-Ornithine + Urea (R02458, EC 3.5.3.10). Catalysed by guanidinobutyrase / D-arginase: speB (J7W19_11325).
  Lactosylceramide sulfate <=> Gangliotriaosylceramide-II3 sulfate. Gangliotriaosylceramide-II3 sulfate + H2O <=> Lactosylceramide sulfate + N-Acetyl-D-galactosamine (R12963, EC 3.2.1.52). Catalysed by hexosaminidase: J7W19_11985, J7W19_19995.
  Glutathione <=> Cys-Gly. Glutathione + H2O <=> Cys-Gly + L-Glutamate (R00494, EC 3.4.19.13). Catalysed by gamma-glutamyltranspeptidase / glutathione hydrolase: J7W19_03350, ggt (J7W19_26215).
  Cys-Gly <=> Glycine + L-Cysteine. Cys-Gly + H2O <=> L-Cysteine + Glycine (R00899, EC 3.4.11.1, 3.4.11.2). Catalysed by leucyl aminopeptidase: J7W19_08650; aminopeptidase N: pepN (J7W19_07760), pepN (J7W19_10745), pepN (J7W19_10835).
  Glutathione <=> (5-L-Glutamyl)-L-amino acid. Glutathione + L-Amino acid <=> Cys-Gly + (5-L-Glutamyl)-L-amino acid (R01262, EC 2.3.2.2). Catalysed by gamma-glutamyltranspeptidase / glutathione hydrolase: J7W19_03350, ggt.
  R-S-Glutathione <=> R-S-Cysteinylglycine. R-S-Glutathione + H2O <=> R-S-Cysteinylglycine + L-Glutamate (R03916, EC 2.3.2.2). Catalysed by gamma-glutamyltranspeptidase / glutathione hydrolase: J7W19_03350, ggt.
  R-S-Cysteinylglycine <=> S-Substituted L-cysteine. R-S-Cysteinylglycine + H2O <=> S-Substituted L-cysteine + Glycine (R04951, EC 3.4.11.1, 3.4.11.2). Catalysed by leucyl aminopeptidase: J7W19_08650; aminopeptidase N: pepN.
  Glutathione disulfide <=> Glutathione. Hydrogen peroxide + 2 Glutathione <=> Glutathione disulfide + 2 H2O (R00274, EC 1.11.1.9). Catalysed by glutathione peroxidase: J7W19_27960.
  L-Fuculose 1-phosphate <=> Glycerone phosphate. L-Fuculose 1-phosphate <=> Glycerone phosphate + (S)-Lactaldehyde (R02262, EC 4.1.2.17). Catalysed by L-fuculose-phosphate aldolase: J7W19_07120.
  L-Fucose <=> L-Fucono-1,5-lactone. L-Fucose + NAD+ <=> L-Fucono-1,5-lactone + NADH + H+ (R08926, EC 1.1.1.122). Catalysed by D-threo-aldose 1-dehydrogenase: J7W19_27355.
  Nitroalkane <=> Nitrite. Ethylnitronate + Oxygen + Reduced FMN <=> Acetaldehyde + Nitrite + FMN + H2O (R00025, EC 1.13.12.16). Catalysed by nitronate monooxygenase: J7W19_10340.
  Peptide <=> L-Proline. Peptide + H2O <=> L-Proline + Peptide (R00135, EC 3.4.11.5). Catalysed by proline iminopeptidase: pip (J7W19_01630).
  (R)-Malate <=> Pyruvate. (R)-Malate + NAD+ <=> Pyruvate + CO2 + NADH + H+ (R00215, EC 1.1.1.83). Catalysed by tartrate dehydrogenase/decarboxylase / D-malate dehydrogenase: J7W19_01260.
  4-Hydroxy-2-oxoglutarate <=> Glyoxylate. 4-Hydroxy-2-oxoglutarate <=> Pyruvate + Glyoxylate (R00470, EC 4.1.3.42). Catalysed by 2-dehydro-3-deoxyphosphogluconate aldolase / (4S)-4-hydroxy-2-oxoglutarate aldolase: J7W19_25800.
  L-Asparagine <=> L-Aspartate. ATP + L-Aspartate + L-Glutamine + H2O <=> AMP + Diphosphate + L-Asparagine + L-Glutamate (R00578, EC 6.3.5.4). Catalysed by asparagine synthase (glutamine-hydrolysing): asnB (J7W19_00390), asnB (J7W19_03220), asnB (J7W19_06450), J7W19_23190, J7W19_25185, asnB (J7W19_25980).
  ITP <=> IMP. ITP + H2O <=> IMP + Diphosphate (R00720, EC 3.6.1.66). Catalysed by XTP/dITP diphosphohydrolase: rdgB.
  ITP <=> IDP. ATP + IDP <=> ADP + ITP (R00722, EC 2.7.4.6). Catalysed by nucleoside-diphosphate kinase: ndk.
  Ethanol <=> Acetaldehyde. Ethanol + NADP+ <=> Acetaldehyde + NADPH + H+ (R00746, EC 1.1.1.2). Catalysed by alcohol dehydrogenase (NADP+): J7W19_30730.
  Ethanol <=> Acetaldehyde. Ethanol + NAD+ <=> Acetaldehyde + NADH + H+ (R00754, EC 1.1.1.1). Catalysed by S-(hydroxymethyl)glutathione dehydrogenase / alcohol dehydrogenase: J7W19_06370; acetaldehyde dehydrogenase / alcohol dehydrogenase: adhE.
  Dolichyl phosphate D-mannose <=> GDP-mannose + Dolichyl phosphate. GDP-mannose + Dolichyl phosphate <=> GDP + Dolichyl phosphate D-mannose (R01009, EC 2.4.1.83). Catalysed by dolichol-phosphate mannosyltransferase: J7W19_04405, J7W19_12155.
  D-Ribose <=> D-Ribose 5-phosphate. ATP + D-Ribose <=> ADP + D-Ribose 5-phosphate (R01051, EC 2.7.1.15). Catalysed by ribokinase: J7W19_31085.
  Butanal <=> Butanoyl-CoA. Butanal + CoA + NAD+ <=> Butanoyl-CoA + NADH + H+ (R01172, EC 1.2.1.10). Catalysed by acetaldehyde dehydrogenase / alcohol dehydrogenase: adhE.
  5-Methylcytosine <=> Thymine. 5-Methylcytosine + H2O <=> Thymine + Ammonia (R01411, EC 3.5.4.1). Catalysed by cytosine/creatinine deaminase: J7W19_14080.
  Cob(I)alamin <=> Cobamide coenzyme. ATP + Cob(I)alamin <=> Triphosphate + Cobamide coenzyme (R01492, EC 2.5.1.17). Catalysed by cob(I)alamin adenosyltransferase: J7W19_22305; cob(I)alamin adenosyltransferase: cobO.
  Deoxycytidine <=> dCMP. dCMP + H2O <=> Deoxycytidine + Orthophosphate (R01664, EC 3.1.3.5). Catalysed by 5'-nucleotidase: J7W19_18650; 5'-nucleotidase: J7W19_11580.
  Pyridoxal <=> Pyridoxine. Pyridoxine + NADP+ <=> Pyridoxal + NADPH + H+ (R01708, EC 1.1.1.65). Catalysed by pyridoxine 4-dehydrogenase: J7W19_08890.
  Pyridoxal <=> Pyridoxamine. Pyridoxamine + H2O + Oxygen <=> Pyridoxal + Ammonia + Hydrogen peroxide (R01710, EC 1.4.3.5). Catalysed by pyridoxamine 5'-phosphate oxidase: pdxH.
